Peptide metabolism in Streptococcus agalactiae CCUG 37741
Subsystem of AGORA2 Streptococcus agalactiae CCUG 37741, a genome-scale metabolic model of Streptococcus agalactiae CCUG 37741, version 2.01. It holds 18 reactions and 2 genes.

1. Hydrolysis of L-alanyl-L-aspartate, EC 3.4.11.23
   L-alanyl-L-aspartate + H2O <-> L-alanine + L-aspartate  (cytosol)
   Genes: QOR44_RS04050 [WP_000631567.1] or SAG0064_RS115110

2. Hydrolysis of L-alanyl-L-glutamine, EC 3.4.11.23
   L-alanyl-L-glutamine + H2O <-> L-alanine + L-glutamine  (cytosol)
   Genes: SAG0064_RS115110 or QOR44_RS04050 [WP_000631567.1]

3. Hydrolysis of L-alanyl-L-glutamate, EC 3.4.11.23
   L-alanyl-L-glutamate + H2O <-> L-alanine + L-glutamate  (cytosol)
   Genes: SAG0064_RS115110 or QOR44_RS04050 [WP_000631567.1]

4. Hydrolysis of L-alanylglycine, EC 3.4.11.23
   L-alanylglycine + H2O <-> L-alanine + Glycine  (cytosol)
   Genes: SAG0064_RS115110 or QOR44_RS04050 [WP_000631567.1]

5. Hydrolysis of L-alanyl-L-histidine, EC 3.4.11.23
   L-alanyl-L-histidine + H2O <-> L-alanine + L-histidine  (cytosol)
   Genes: SAG0064_RS115110 or QOR44_RS04050 [WP_000631567.1]

6. Hydrolysis of L-alanyl-L-leucine, EC 3.4.11.23
   L-alanyl-L-leucine + H2O <-> L-alanine + L-leucine  (cytosol)
   Genes: SAG0064_RS115110 or QOR44_RS04050 [WP_000631567.1]

7. Hydrolysis of L-alanyl-L-threonine, EC 3.4.11.23
   L-alanyl-L-threonine + H2O <-> L-alanine + L-threonine  (cytosol)
   Genes: QOR44_RS04050 [WP_000631567.1] or SAG0064_RS115110

8. Hydrolysis of L-methionyl-L-alanine, EC 3.4.11.23
   H2O + L-methionyl-L-alanine <-> L-alanine + L-methionine  (cytosol)
   Genes: QOR44_RS04050 [WP_000631567.1] or SAG0064_RS115110

9. Hydrolysis of Glycyl-L-methionine, EC 3.4.11.23
   Glycyl-L-methionine + H2O <-> Glycine + L-methionine  (cytosol)
   Genes: QOR44_RS04050 [WP_000631567.1] or SAG0064_RS115110

10. Hydrolysis of Glycyl-L-asparagine, EC 3.4.11.23
   Glycyl-L-asparagine + H2O <-> L-asparagine + Glycine  (cytosol)
   Genes: QOR44_RS04050 [WP_000631567.1] or SAG0064_RS115110

11. Hydrolysis of Glycyl-L-aspartate, EC 3.4.11.23
   Glycyl-L-aspartate + H2O <-> L-aspartate + Glycine  (cytosol)
   Genes: SAG0064_RS115110 or QOR44_RS04050 [WP_000631567.1]

12. Hydrolysis of Glycyl-L-glutamine, EC 3.4.11.23
   Glycyl-L-glutamine + H2O <-> L-glutamine + Glycine  (cytosol)
   Genes: QOR44_RS04050 [WP_000631567.1] or SAG0064_RS115110

13. Hydrolysis of Glycyl-L-glutamate, EC 3.4.11.23
   Glycyl-L-glutamate + H2O <-> L-glutamate + Glycine  (cytosol)
   Genes: SAG0064_RS115110 or QOR44_RS04050 [WP_000631567.1]

14. Hydrolysis of Glycylleucine, EC 3.4.11.2
   Glycylleucine + H2O <-> Glycine + L-leucine  (cytosol)
   Genes: QOR44_RS04050 [WP_000631567.1] or SAG0064_RS115110

15. Hydrolysis of Glycylphenylalanine, EC 3.4.11.2
   Glycylphenylalanine + H2O <-> Glycine + L-phenylalanine  (cytosol)
   Genes: SAG0064_RS115110 or QOR44_RS04050 [WP_000631567.1]

16. Hydrolysis of Prolylglycine, EC 3.4.13.18
   Glycylproline + H2O <-> Glycine + L-proline  (cytosol)
   Genes: SAG0064_RS115110 or QOR44_RS04050 [WP_000631567.1]

17. Hydrolysis of Glycyl-L-tyrosine, EC 3.4.11.23
   Glycyl-L-tyrosine + H2O <-> Glycine + L-tyrosine  (cytosol)
   Genes: SAG0064_RS115110 or QOR44_RS04050 [WP_000631567.1]

18. Gly-Cys aminopeptidase
   Gly-Cys + H2O -> L-cysteine + Glycine  (cytosol)
   Genes: QOR44_RS04050 [WP_000631567.1] or SAG0064_RS115110

Genes: QOR44_RS04050, SAG0064_RS115110